A KEGG organism pathway
Organism: Listeria monocytogenes J1-220 (serotype 4b) (Prokaryotes > Bacteria > Bacilli > Listeria)
Genes are placed on KEGG's reference pathway by orthology. The organism may not use every step.
Only part of this genome's gene assignments is listed here.

[Reaction sequence 1 (genes listed for only part of it)]
Step 1: 3-Phospho-D-glycerate => 3-Phosphonooxypyruvate. 3-Phospho-D-glycerate + NAD+ <=> 3-Phosphonooxypyruvate + NADH + H+ (R01513, EC 1.1.1.95). Catalysed by D-3-phosphoglycerate dehydrogenase / 2-oxoglutarate reductase: LM1816_03257.
Step 2: 3-Phosphonooxypyruvate => O-Phospho-L-serine. O-Phospho-L-serine + 2-Oxoglutarate <=> 3-Phosphonooxypyruvate + L-Glutamate (R04173, EC 2.6.1.52). Catalysed by phosphoserine aminotransferase: serC (LM1816_03262).
Step 3: O-Phospho-L-serine => L-Serine. Reaction R00582.

[Reaction sequence 2 (genes listed for only part of it)]
Step 1: D-Ribulose 5-phosphate + Formaldehyde => D-arabino-Hex-3-ulose 6-phosphate. Reaction R05338.
Step 2: D-arabino-Hex-3-ulose 6-phosphate => D-Fructose 6-phosphate. Reaction R05339.
Step 3: D-Fructose 6-phosphate => D-Fructose 1,6-bisphosphate. ATP + D-Fructose 6-phosphate <=> ADP + D-Fructose 1,6-bisphosphate (R00756, EC 2.7.1.11). Catalysed by 6-phosphofructokinase 1: LM1816_12682.
Step 4: D-Fructose 1,6-bisphosphate <=> D-Glyceraldehyde 3-phosphate. D-Fructose 1,6-bisphosphate <=> Glycerone phosphate + D-Glyceraldehyde 3-phosphate (R01068, EC 4.1.2.13). Catalysed by fructose-bisphosphate aldolase, class II: LM1816_05643, LM1816_07778, LM1816_19330.

[Further reactions]
  Glycine => L-Serine. 5,10-Methylenetetrahydrofolate + Glycine + H2O <=> Tetrahydrofolate + L-Serine (R00945, EC 2.1.2.1). Catalysed by glycine hydroxymethyltransferase: LM1816_19700.
  2-Phospho-D-glycerate <=> Phosphoenolpyruvate. 2-Phospho-D-glycerate <=> Phosphoenolpyruvate + H2O (R00658, EC 4.2.1.11). Catalysed by enolase 1/2/3: LM1816_14090.
  Acetate <=> Acetyl phosphate. ATP + Acetate <=> ADP + Acetyl phosphate (R00315, EC 2.7.2.1). Catalysed by acetate kinase: LM1816_08268, LM1816_12732.
  Acetyl phosphate <=> Acetyl-CoA. Acetyl-CoA + Orthophosphate <=> CoA + Acetyl phosphate (R00230, EC 2.3.1.8). Catalysed by phosphate acetyltransferase: pta (LM1816_07583).
  Acetate <=> Acetyl-CoA. ATP + Acetate + CoA <=> AMP + Diphosphate + Acetyl-CoA (R00235, EC 6.2.1.1). Catalysed by acetyl-CoA synthetase: LM1816_16835.
  D-Fructose 1,6-bisphosphate => D-Fructose 6-phosphate. D-Fructose 1,6-bisphosphate + H2O <=> D-Fructose 6-phosphate + Orthophosphate (R00762, EC 3.1.3.11). Catalysed by fructose-1,6-bisphosphatase III: LM1816_05023.
  L-Serine => 5,10-Methylenetetrahydromethanopterin. L-Serine + 5,6,7,8-Tetrahydromethanopterin <=> 5,10-Methylenetetrahydromethanopterin + Glycine + H2O (R09099, EC 2.1.2.1). Catalysed by glycine hydroxymethyltransferase: LM1816_19700.
  2-Phospho-D-glycerate <=> 3-Phospho-D-glycerate (R01518, EC 5.4.2.11, 5.4.2.12). Catalysed by 2,3-bisphosphoglycerate-dependent phosphoglycerate mutase: gpmA (LM1816_10217); 2,3-bisphosphoglycerate-independent phosphoglycerate mutase: LM1816_14095.
  Formate => CO2. Formate + NAD+ <=> H+ + CO2 + NADH (R00519, EC 1.17.1.9). Catalysed by formate dehydrogenase major subunit: LM1816_16930.

This pathway is Methane metabolism - Listeria monocytogenes J1-220 (serotype 4b).
KEGG pathway lmoz00680
Class: Metabolism > Energy metabolism
